One subsystem of iMO1056 (opencobra/cobratoolbox), a genome-scale metabolic model of Pseudomonas aeruginosa PAO1: 3 reactions and 4 genes.

- ATP + Acetate <=> ADP + Acetyl phosphate in the cytosol. acetate kinase (EC 2.7.2.1, 2.7.2.15), encoded by ackA or (purT or ackA).
- NAD+ + D-Lactate <=> NADH + H+ + Pyruvate in the cytosol. D-lactate dehydrogenase (EC 1.1.1.28), encoded by ldhA.
- Acetyl-CoA + Phosphate => Acetyl phosphate + CoA in the cytosol. phosphotransacetylase, encoded by pta.

Subsystem: Pyruvate metabolism